One subsystem of KBase model GCF_000294515.1, a genome-scale metabolic model of Nocardiopsis alba ATCC BAA-2165: 17 reactions and 30 genes.
The model file names no subsystems; reactions are grouped by the subsystem or pathway that their identifiers have in BiGG, VMH, KEGG or MetaCyc, so a group may be only a fragment of its pathway.

reaction | equation | compartment | EC | gene rule | PMID
D-Glyceraldehyde-3-phosphate:NAD+ oxidoreductase(phosphorylating) | NAD + Phosphate + Glyceraldehyde3-phosphate ⇌ NADH + H+ + 1,3-Bisphospho-D-glycerate | cytosol | 1.2.1.12, 1.2.1.59 | B005_RS25100 | -
ATP:3-phospho-D-glycerate 1-phosphotransferase | ATP + 3-Phosphoglycerate ⇌ ADP + 1,3-Bisphospho-D-glycerate | cytosol | 2.7.2.3 | B005_RS25095 | -
3-Phospho-D-glyceroyl phosphate phosphohydrolase | H2O + 1,3-Bisphospho-D-glycerate → Phosphate + H+ + 3-Phosphoglycerate | cytosol | 3.6.1.7 | B005_RS13865 | -
2-Phospho-D-glycerate 2,3-phosphomutase | 2-Phospho-D-glycerate ⇌ 3-Phosphoglycerate | cytosol | 5.4.2.1, 5.4.2.11, 5.4.2.12 | B005_RS06890 | -
GTP:oxaloacetate carboxy-lyase (adding GTP;phosphoenolpyruvate-forming) | Oxaloacetate + GTP → CO2 + GDP + Phosphoenolpyruvate | cytosol | 4.1.1.32 | B005_RS05930 | -
ATP:pyruvate 2-O-phosphotransferase | ATP + Pyruvate ⇌ ADP + Phosphoenolpyruvate + H+ | cytosol | 2.7.1.40 | B005_RS17515 | -
2-phospho-D-glycerate hydro-lyase (phosphoenolpyruvate-forming) | 2-Phospho-D-glycerate ⇌ H2O + Phosphoenolpyruvate | cytosol | 4.2.1.11 | B005_RS12985 | -
(S)-Lactate:NAD+ oxidoreductase | NAD + L-Lactate ⇌ NADH + Pyruvate + H+ | cytosol | 1.1.1.27 | B005_RS02010 | -
pyruvate:thiamin diphosphate acetaldehydetransferase (decarboxylating) | Pyruvate + TPP + H+ → CO2 + 2-Hydroxyethyl-ThPP | cytosol | 1.2.4.1, 2.2.1.6, 4.1.1.1 | (B005_RS13585 and B005_RS13590) or (B005_RS07705 and B005_RS09330 and B005_RS09325 and B005_RS07710) | -
2-(alpha-Hydroxyethyl)thiamine diphosphate:lipoamide | Lipoamide + 2-Hydroxyethyl-ThPP ⇌ TPP + S-Acetyldihydrolipoamide | cytosol | 1.2.4.1 | B005_RS07705 and B005_RS09330 and B005_RS09325 and B005_RS07710 | -
acetyl-CoA:enzyme N6-(dihydrolipoyl)lysine S-acetyltransferase | Acetyl-CoA + Dihydrolipoamide ⇌ CoA + S-Acetyldihydrolipoamide | cytosol | 2.3.1.12 | B005_RS09320 | -
D-glyceraldehyde-3-phosphate aldose-ketose-isomerase | Glyceraldehyde3-phosphate ⇌ Glycerone-phosphate | cytosol | 5.3.1.1 | B005_RS25090 | -
Ethanol:NAD+ oxidoreductase | NAD + Ethanol ⇌ NADH + H+ + Acetaldehyde | cytosol | 1.1.1.1, 1.1.1.71 | B005_RS18090 and B005_RS17905 and B005_RS11105 and B005_RS05490 and B005_RS19230 and B005_RS20620 and B005_RS14005 | -
Acetaldehyde:NAD+ oxidoreductase | H2O + NAD + Acetaldehyde → NADH + Acetate + 2 H+ | cytosol | 1.2.1.3, 1.2.1.5 | B005_RS21945 and B005_RS02355 and B005_RS11195 and B005_RS00930 and B005_RS00925 | -
Acetate:CoA ligase (AMP-forming) | ATP + CoA + Acetate ⇌ PPi + AMP + Acetyl-CoA + H+ | cytosol | 6.2.1.1 | B005_RS14985 | -
alpha-D-Glucose 6-phosphate ketol-isomerase | D-glucose-6-phosphate ⇌ beta-D-Glucose 6-phosphate | cytosol | 5.1.3.15, 5.3.1.9 | B005_RS23640 | -
beta-D-Glucose 6-phosphate ketol-isomerase | beta-D-Glucose 6-phosphate ⇌ D-fructose-6-phosphate | cytosol | 5.3.1.9 | B005_RS23640 | -

Subsystem: Glycolysis / Gluconeogenesis